25571 (SBRG/Pseudomonas_putida_GEMs): Transport
Organism: an organism or community that the file does not name
51 reactions and 27 genes.
The model file names no subsystems; reactions are grouped by the subsystem or pathway that their identifiers have in BiGG, VMH, KEGG or MetaCyc, so a group may be only a fragment of its pathway.

1. 3 oxoadipate transport e
   3-Oxoadipate [extracellular space] <-> 3-Oxoadipate [compartment p]

2. 3 oxoadipate MFS transporter
   3-Oxoadipate [compartment p] + H+ [compartment p] <-> 3-Oxoadipate [cytosol] + H+ [cytosol]
   Genes: PP_1378

3. 3 4 dihidroxy benzoate reversible trasporter via proton symport
   3,4-Dihydroxybenzoate [compartment p] + H+ [compartment p] <-> 3,4-Dihydroxybenzoate [cytosol] + H+ [cytosol]
   Genes: PP_1376

4. 2 aminoethylphosphonate outer membrane transporter periplasm
   2-Aminoethylphosphonate [extracellular space] <-> 2-Aminoethylphosphonate [compartment p]

5. Cytochrome c peroxidase, EC 1.11.1.5
   2 Ferrocytochrome c [cytosol] + Hydrogen peroxide [compartment p] -> 2 Ferricytochrome c [cytosol] + 2 H2O [compartment p]
   Genes: PP_2943 or 31800_01461 or 31800_02760

6. Choline sulfate transport difusion
   Choline sulfate [extracellular space] <-> Choline sulfate [compartment p]

7. CO transporter via diffusion
   Carbon monoxide [cytosol] <-> Carbon monoxide [compartment p]
   Genes: PP_s0001

8. CO transporter via diffusion
   Carbon monoxide [compartment p] <-> Carbon monoxide [extracellular space]
   Genes: PP_s0001

9. copper transport in via permease no H
   Cu+ [compartment p] -> Cu+ [cytosol]

10. D methionine transport via diffusion extracellular to periplasm
   D-Methionine [extracellular space] <-> D-Methionine [compartment p]

11. DsbA protein reoxidation reaction aerobic
   Periplasmic protein disulfide isomerase I (reduced) [compartment p] + Ubiquinone-8 [cytosol] -> Periplasmic protein disulfide isomerase I (oxidized) [compartment p] + Ubiquinol-8 [cytosol]
   Genes: (PP_0127 and PP_0190) or (PP_0127 and PP_0809)

12. glycine transport via ABC system
   ATP [cytosol] + Glycine [compartment p] + H2O [cytosol] -> ADP [cytosol] + Glycine [cytosol] + H+ [cytosol] + Phosphate [cytosol]
   Genes: PP_1297 and PP_1299 and PP_1300 and PP_1298

13. 4 hydroxy benzoate reversible transport via proton symport periplasm
   4-Hydroxybenzoate [compartment p] + H+ [compartment p] <-> 4-Hydroxybenzoate [cytosol] + H+ [cytosol]
   Genes: PP_1376

14. Taurine transport via ABC system, EC 3.6.3.36
   ATP [cytosol] + H2O [cytosol] + Taurine [extracellular space] -> ADP [cytosol] + H+ [cytosol] + Phosphate [cytosol] + Taurine [cytosol]
   Genes: PP_0232

15. Phosphate transport via ABC system, EC 3.6.3.27
   ATP [cytosol] + H2O [cytosol] + Phosphate [extracellular space] -> ADP [cytosol] + H+ [cytosol] + 2 Phosphate [cytosol]
   Genes: PP_5326

16. Putrescine transport via ABC system, EC 3.6.3.31
   ATP [cytosol] + H2O [cytosol] + Putrescine [extracellular space] -> ADP [cytosol] + H+ [cytosol] + Phosphate [cytosol] + Putrescine [cytosol]
   Genes: PP_0411 or PP_1484 or PP_1722 or PP_3817 or PP_5179

17. Heme transport via ABC system, EC 3.6.3.41
   ATP [cytosol] + H2O [cytosol] + Protoheme [extracellular space] -> ADP [cytosol] + H+ [cytosol] + Protoheme [cytosol] + Phosphate [cytosol]
   Genes: PP_4327

18. Molybdate transport via ABC system, EC 3.6.3.29
   ATP [cytosol] + H2O [cytosol] + Molybdate [extracellular space] -> ADP [cytosol] + H+ [cytosol] + Molybdate [cytosol] + Phosphate [cytosol]
   Genes: PP_3830

19. Sulfate transport via ABC system, EC 3.6.3.25
   ATP [cytosol] + H2O [cytosol] + Sulfate [extracellular space] -> ADP [cytosol] + H+ [cytosol] + Phosphate [cytosol] + Sulfate [cytosol]
   Genes: PP_5168 or PP_5137

20. 2obut_Transport
   2_Oxobutanoate [extracellular space] -> 2-Oxobutanoate [cytosol]

21. f6p_Transport
   D Fructose 6 phosphate [extracellular space] -> D-Fructose 6-phosphate [cytosol] Closed in the default model.

22. g1p_Transport
   D Glucose 1 phosphate [extracellular space] -> D-Glucose 1-phosphate [cytosol] Closed in the default model.

23. g6p_Transport
   D Glucose 6 phosphate [extracellular space] -> D-Glucose 6-phosphate [cytosol] Closed in the default model.

24. glx_Transport
   Glyoxylate [extracellular space] -> Glyoxylate [cytosol] Closed in the default model.

25. malt_Transport
   Maltose [extracellular space] -> Maltose [cytosol] Closed in the default model.

26. malttr_Transport
   Maltotriose [extracellular space] -> Maltotriose [cytosol]

27. thymd_Transport
   Thymidine [extracellular space] -> Thymidine [cytosol]

28. tre_Transport
   Trehalose [extracellular space] -> Trehalose [cytosol] Closed in the default model.

29. inost_Transport
   myo_Inositol [extracellular space] -> Myo-Inositol [cytosol]

30. lcts_Transport
   Lactose [extracellular space] -> Lactose [cytosol]

31. citac_Transport
   Citraconate [extracellular space] -> Citraconate [cytosol] Closed in the default model.

32. citm_Transport
   Citramalate [extracellular space] -> Citramalate [cytosol] Closed in the default model.

33. asp__D_Transport
   D-Aspartate [extracellular space] -> D-Aspartate [cytosol] Closed in the default model.

34. h4but_Transport
   4-hydroxybutyrate [extracellular space] -> 4-hydroxybutyrate [cytosol] Closed in the default model.

35. Dextrin transport in via proton symport
   Dextrin [extracellular space] + H+ [extracellular space] -> Dextrin [cytosol] + H+ [cytosol] Closed in the default model.

36. tartr__M_Transport
   Meso Tartaric acid [extracellular space] -> Meso Tartaric acid [cytosol]

37. malon_Transport
   Malonate [extracellular space] -> Malonate [cytosol]

38. Tricarballylate transport into periplasm
   Tricarballylate [extracellular space] -> Tricarballylate [compartment p] Closed in the default model.

39. Tricarballylate transport in via proton symport
   H+ [compartment p] + Tricarballylate [compartment p] -> H+ [cytosol] + Tricarballylate [cytosol]
   Genes: CitA

40. Dipeptide transport via ABC system ala-gly
   L-alanylglycine [extracellular space] + ATP [cytosol] + H2O [cytosol] -> ADP [cytosol] + L-alanylglycine [cytosol] + H+ [cytosol] + Phosphate [cytosol]
   Genes: USA300HOU_RS03930

41. Dipeptide transport via ABC system  gly asp
   ATP [cytosol] + Gly asp L [extracellular space] + H2O [cytosol] -> ADP [cytosol] + Gly asp L [cytosol] + H+ [cytosol] + Phosphate [cytosol]
   Genes: USA300HOU_RS03930 Closed in the default model.

42. Dipeptide transport via ABC system  gly glu
   ATP [cytosol] + Gly glu L [extracellular space] + H2O [cytosol] -> ADP [cytosol] + Gly glu L [cytosol] + H+ [cytosol] + Phosphate [cytosol]
   Genes: USA300HOU_RS03930

43. ad_Transport
   acetamide [extracellular space] -> Acetamide [cytosol]

44. cellb_Transport
   Cellobiose [extracellular space] -> Cellobiose [cytosol]

45. melib_Transport
   Melibiose [extracellular space] -> Melibiose [cytosol]

46. glyc2p_Transport
   Glycerol 2 phosphate [extracellular space] -> Glycerol 2-phosphate [cytosol] Closed in the default model.

47. acglu_Transport
   N AcetylL glutamate [extracellular space] -> N-Acetyl-L-glutamate [cytosol] Closed in the default model.

48. Dipeptide transport via ABC system  gly pro L
   ATP [cytosol] + Gly pro L [extracellular space] + H2O [cytosol] <-> ADP [cytosol] + Gly pro L [cytosol] + H+ [cytosol] + Phosphate [cytosol]

49. Quinate transport via diffusion extracellular to periplasm
   Quinate [extracellular space] <-> Quinate [compartment p]
   Genes: oprB-III

50. 4 hydroxyphenylacetaldehyde transport
   4-Hydroxyphenylacetaldehyde [compartment p] -> 4-Hydroxyphenylacetaldehyde [cytosol]

51. 3-Hydroxylphenylacetic acid transport via diffusion (extra-organism to periplasm)
   3-Hydroxyphenylacetic acid [extracellular space] <-> 3-Hydroxyphenylacetic acid [compartment p]